Glutamate metabolism in an organism or community that the file does not name
Subsystem of mitocore_v1.01 (Rmayana/frontier-research-harness), a genome-scale metabolic model of an organism or community that the file does not name. It holds 9 reactions.
The model file names no subsystems; reactions are grouped by the subsystem or pathway that their identifiers have in BiGG, VMH, KEGG or MetaCyc, so a group may be only a fragment of its pathway.

1. glutamate decarboxylase (R_GLUDC), EC 4.1.1.15
   H + L-Glutamate -> CO2 + 4-Aminobutanoate  (cytosol)

2. glutamate dehydrogenase [NAD(P)+] (R_GLUDxi), EC 1.4.1.2, 1.4.1.3, 1.4.1.4
   H2O + NAD + L-Glutamate -> Ammonia + H + NADH + 2-Oxoglutarate  (cytosol)

3. glutamate dehydrogenase [NAD(P)+] (R_GLUDy), EC 1.4.1.13, 1.4.1.3, 1.4.1.4
   H2O + NADP + L-Glutamate -> Ammonia + H + NADPH + 2-Oxoglutarate  (cytosol)

4. glutamate---ammonia ligase (R_GLNS), EC 6.3.1.2
   Ammonia + ATP + L-Glutamate -> H + ADP + Orthophosphate + L-Glutamine  (cytosol)

5. glutaminase (R_GLUNm), EC 1.4.1.13, 1.4.7.1, 3.5.1.2
   H2O + L-Glutamine -> Ammonia + L-Glutamate  (mitochondrion)

6. 4-aminobutyrate---2-oxoglutarate transaminase (R_ABTArm), EC 2.6.1.19
   2-Oxoglutarate + 4-Aminobutanoate <-> L-Glutamate + Succinate semialdehyde  (mitochondrion)

7. glutamate dehydrogenase [NAD(P)+] (R_GLUDym), EC 1.4.1.13, 1.4.1.3, 1.4.1.4
   H2O + NADP + L-Glutamate -> Ammonia + H + NADPH + 2-Oxoglutarate  (mitochondrion)

8. carbamoyl-phosphate synthase (ammonia) (R_CBPSam), EC 6.3.4.16, 6.3.5.5
   Ammonia + 2 ATP + HCO3- -> 2 H + 2 ADP + Orthophosphate + Carbamoyl phosphate  (mitochondrion)

9. glutathione-disulfide reductase (R_GTHOm), EC 1.8.1.7
   H + NADPH + Glutathione disulfide -> NADP + 2 Glutathione  (mitochondrion)